Path2Models BMID000000140691: Pentose and glucuronate interconversions
Organism: Rickettsia rickettsii str. Colombia
1 reaction and 1 gene.
The model assigns no subsystems; reactions are grouped by the KEGG pathway of their KEGG reaction, so a group may be only a fragment of its pathway. Arrows are two-way because the pipeline did not curate directions.

reaction | equation | compartment | EC | gene rule | PMID
UDP-glucose:NAD+ 6-oxidoreductase | H2O + UDP-D-glucose(2-) + 2 NAD(+) <=> 3 H(+) + 2 NADH(2-) + UDP-alpha-D-glucuronate(3-) | intracellular | 1.1.1.22 | RPL_06675 | -